Glutathione metabolism in Fusobacterium vincentii ChDC F8
Subsystem of 1307427.5 (emmamglass/PATHGENN), a genome-scale metabolic model of Fusobacterium vincentii ChDC F8. It holds 6 reactions and 4 genes.
The model file names no subsystems; reactions are grouped by the subsystem or pathway that their identifiers have in BiGG, VMH, KEGG or MetaCyc, so a group may be only a fragment of its pathway.
Identifiers like llm:llmg_2331 are KEGG genes, often of other species, which seem to stand in for this genome's matching genes.

1. Glutathione Reductase (Nadph), EC 1.6.4.2, 1.8.1.7
   Oxidized glutathione + NADPH + H+ ⇌ NADP + 2 GSH  (cytosol)
   Genes: llm:llmg_2331

2. Glutathione:L-Amino-Acid 5-Glutamyltransferase, EC 2.3.2.2
   L-Amino acid + GSH ⇌ (5-L-Glutamyl)-L-amino acid + Cys-Gly  (cytosol)
   Genes: fnc:HMPREF0946_00541

3. L-cysteinylglycine dipeptidase, EC 3.4.11.1, 3.4.11.2, 3.4.11.23
   Cys-Gly + H2O ⇌ L-Cysteine + Glycine  (cytosol)
   Genes: fnt:HMPREF0405_01678 or fnt:HMPREF0405_00502

4. Cytosol Aminopeptidase, EC 3.4.11.1, 3.4.11.2, 3.4.11.23
   R-S-Cysteinylglycine + H2O ⇌ Glycine + R-S-Alanine  (cytosol)
   Genes: fnt:HMPREF0405_01678 or fnt:HMPREF0405_00502

5. Glutathione Gamma-Glutamylaminopeptidase, EC 2.3.2.2, 3.4.19.13
   H2O + GSH ⇌ L-Glutamate + Cys-Gly  (cytosol)
   Genes: fnc:HMPREF0946_00541

6. (5-Glutamyl)-peptide:amino-acid 5-glutamyltransferase, EC 2.3.2.2
   R-S-Glutathione + H2O ⇌ R-S-Cysteinylglycine + L-Glutamate  (cytosol)
   Genes: fnc:HMPREF0946_00541

Genes: fnt:HMPREF0405_01678, fnt:HMPREF0405_00502, llm:llmg_2331, fnc:HMPREF0946_00541